GCF_964247825.1 (pascalaldo/bigg_models_data): Transport of unknown mechanism
Organism: an organism or community that the file does not name
4 reactions.
The model file names no subsystems; reactions are grouped by the subsystem or pathway that their identifiers have in BiGG, VMH, KEGG or MetaCyc, so a group may be only a fragment of its pathway.

Boundary reactions, extracellular space, leaves the system: 2-Aminoethylphosphonate; Hydroxylamine.
Boundary reactions, cytosol, both ways: Biotin.
Boundary reactions, extracellular space, both ways: Trimethylamine.